One subsystem of AGORA2 Escherichia coli O104 H4 str 11 02318, a genome-scale metabolic model of Escherichia coli O104 H4 str 11 02318, version 2.01: 86 reactions and 74 genes.

1. 2,3-Cyclic UMP 3-nucleotidohydrolase, EC 3.1.4.16
   2,3-cyclic UMP(1-) + H2O -> 3-UMP(2-) + H+  (cytosol)
   Genes: BAE66_RS19330

2. 2,3-Cyclic CMP 3-nucleotidohydrolase, EC 3.1.4.16
   2,3-Cyclic CMP + H2O -> 3-cmp + H+  (cytosol)
   Genes: BAE66_RS19330

3. 2,3-Cyclic AMP 3-nucleotidohydrolase, EC 3.1.4.16
   2,3-Cyclic AMP + H2O -> 3-AMP(2-) + H+  (cytosol)
   Genes: BAE66_RS19330

4. 2,3-Cyclic GMP 3-nucleotidohydrolase, EC 3.1.4.16
   2,3-Cyclic GMP + H2O -> 3-GMP + H+  (cytosol)
   Genes: BAE66_RS19330

5. Adenylate Kinase, EC 2.7.4.3
   AMP + ATP <-> 2 ADP  (cytosol)
   Genes: 1240773.3.4600_17.peg

6. Adentylate Kinase (GTP), EC 2.7.4.10, 2.7.4.4
   AMP + GTP <-> ADP + GDP  (cytosol)
   Genes: 1240773.3.4600_17.peg

7. Adenylate Cyclase, EC 4.6.1.1
   ATP -> 3,5-cyclic AMP(1-) + Diphosphate  (cytosol)
   Genes: (BAE66_RS12515 or BAE66_RS16855 or WP_000281680.1) or (WP_000281680.1 or BAE66_RS16855 or BAE66_RS12515)

8. 3, 5-Cyclic-Nucleotide Phosphodiesterase, EC 3.1.4.17, 3.1.4.53
   3,5-cyclic AMP(1-) + H2O -> AMP + H+  (cytosol)
   Genes: BAE66_RS12400

9. ADPribose Diphosphatase, EC 3.6.1.13
   ADPribose + H2O -> AMP + 2 H+ + alpha-D-Ribose 5-phosphate  (cytosol)
   Genes: WP_000917117.1 or BAE66_RS12410

10. AMP nucleosidase, EC 3.2.2.4
   AMP + H2O -> Adenine + alpha-D-Ribose 5-phosphate  (cytosol)
   Genes: WP_001060231.1 or BAE66_RS06355

11. adenine deaminase, EC 3.5.4.2
   Adenine + H2O + H+ -> Hypoxanthine + Ammonium  (cytosol)
   Genes: BAE66_RS16105 or WP_001065695.1

12. hypoxanthine dehydrogenase, EC 1.17.1.4
   H2O + Hypoxanthine + NAD+ -> H+ + NADH + Xanthine  (cytosol)
   Genes: BAE66_RS21965 or BAE66_RS11035 or BAE66_RS11040 or BAE66_RS11045

13. Purine-Nucleoside Phosphorylase (Xanthosine), EC 2.4.2.-, 2.4.2.1
   phosphate + xanthosine <-> alpha-D-Ribose 1-phosphate + Xanthine  (cytosol)
   Genes: BAE66_RS20315 or BAE66_RS08720 or (WP_000224877.1 or WP_000084573.1)

14. Purine-Nucleoside Phosphorylase (Adenosine), EC 2.4.2.1
   Adenosine + phosphate <-> Adenine + alpha-D-Ribose 1-phosphate  (cytosol)
   Genes: BAE66_RS20315 or BAE66_RS08720 or (WP_000224877.1 or WP_000084573.1)

15. Ap4A hydrolase, EC 3.6.1.41
   P(1),P(4)-bis(5-adenosyl) tetraphosphate(4-) + H2O -> 2 ADP + 2 H+  (cytosol)
   Genes: BAE66_RS20670

16. 3, 5-Bisphosphate Nucleotidase, EC 3.1.3.7, 3.1.3.97
   H2O + adenosine 3,5-bismonophosphate(4-) -> AMP + phosphate  (cytosol)
   Genes: BAE66_RS19335

17. 3,5-Cyclic-nucleotide 5-nucleotidohydrolase
   3,5-Cyclic nucleotide + H2O <-> Nucleoside 5-phosphate  (cytosol)
   Genes: BAE66_RS12400

18. ATPcytidine 5-Phosphotransferase, EC 2.7.1.213, 2.7.1.48
   ATP + Cytidine -> ADP + CMP + H+  (cytosol)
   Genes: BAE66_RS06915 or WP_001295424.1 or (BAE66_RS10655 or WP_000808376.1)

19. cytidine kinase (GTP), EC 2.7.1.213, 2.7.1.48
   Cytidine + GTP -> CMP + GDP + H+  (cytosol)
   Genes: BAE66_RS06915 or WP_001295424.1 or (BAE66_RS10655 or WP_000808376.1)

20. Cytidylate Kinase (CMP), EC 2.7.4.14, 2.7.4.25
   ATP + CMP <-> ADP + CDP  (cytosol)
   Genes: WP_000125016.1 or BAE66_RS25405

21. adenylate kinase (CTP)
   AMP + CTP <-> ADP + CDP  (cytosol)
   Genes: 1240773.3.4600_17.peg

22. Nucleoside-Diphosphate Kinase (ATP:CDP), EC 2.7.4.6
   ATP + CDP <-> ADP + CTP  (cytosol)
   Genes: BAE66_RS09265 or WP_000963837.1

23. dCTP deaminase, EC 3.5.4.13
   CTP + H2O + H+ -> Ammonium + UTP  (cytosol)
   Genes: BAE66_RS06910 or WP_001234767.1

24. CTP Synthase (NH3), EC 6.3.4.2
   ATP + Ammonium + UTP -> ADP + CTP + 2 H+ + phosphate  (cytosol)
   Genes: BAE66_RS10535 or (WP_000207685.1 or BAE66_RS13135)

25. ribonucleoside-triphosphate reductase (CTP), EC 1.17.4.2
   CTP + Reduced thioredoxin -> dCTP + H2O + Oxidized thioredoxin  (cytosol)
   Genes: BAE66_RS19445

26. adenylate kinase (dCTP)
   AMP + dCTP <-> ADP + dCDP  (cytosol)
   Genes: 1240773.3.4600_17.peg

27. Cytidylate Kinase (dCMP), EC 2.7.4.13, 2.7.4.14, 2.7.4.25
   ATP + dCMP <-> ADP + dCDP  (cytosol)
   Genes: WP_000125016.1 or BAE66_RS25405

28. Nucleoside-Diphosphate Kinase (ATP:dCDP), EC 2.7.4.6
   ATP + dCDP <-> ADP + dCTP  (cytosol)
   Genes: BAE66_RS09265 or WP_000963837.1

29. dCTP deaminase, EC 3.5.4.13
   dCTP + H2O + H+ -> dUTP + Ammonium  (cytosol)
   Genes: BAE66_RS06910 or WP_001234767.1

30. adenylate kinase (dUTP)
   AMP + dUTP <-> ADP + dUDP  (cytosol)
   Genes: 1240773.3.4600_17.peg

31. Nucleoside-Diphosphate Kinase (ATP:dUDP), EC 2.7.4.6
   ATP + dUDP <-> ADP + dUTP  (cytosol)
   Genes: BAE66_RS09265 or WP_000963837.1

32. ATP:dUMP Phosphotransferase, EC 3.2.1.18
   ATP + dUMP <-> ADP + dUDP  (cytosol)
   Genes: BAE66_RS15700 or WP_001295237.1 or BAE66_RS18430

33. UTPcytidine 5-phosphotransferase, EC 2.7.1.48
   Cytidine + UTP -> CMP + H+ + UDP  (cytosol)
   Genes: BAE66_RS06915 or WP_001295424.1 or (BAE66_RS10655 or WP_000808376.1)

34. Nucleoside-Diphosphate Kinase (ATP:UDP), EC 2.7.4.6
   ATP + UDP <-> ADP + UTP  (cytosol)
   Genes: 1240773.3.1847_16.peg

35. ribonucleoside-triphosphate reductase (UTP), EC 1.17.4.2
   Reduced thioredoxin + UTP -> dUTP + H2O + Oxidized thioredoxin  (cytosol)
   Genes: BAE66_RS19445

36. Uridine triphosphate:AMP phosphotransferase, EC 2.7.4.10
   AMP + UTP <-> ADP + UDP  (cytosol)
   Genes: 1240773.3.4600_17.peg

37. Ribonucleoside-Diphosphate Reductase (CDP), EC 1.17.4.1
   CDP + Reduced thioredoxin -> dCDP + H2O + Oxidized thioredoxin  (cytosol)
   Genes: BAE66_RS07760 or (BAE66_RS09965 and BAE66_RS09970 and BAE66_RS09960) or BAE66_RS07755

38. Deoxyguanylate Kinase (dGMP:ATP), EC 2.7.4.12, 2.7.4.13, 2.7.4.8
   ATP + dGMP <-> ADP + dGDP  (cytosol)
   Genes: (BAE66_RS15700 or WP_001295237.1 or BAE66_RS18430) or (BAE66_RS18430 or WP_001295237.1 or BAE66_RS15700)

39. adenylate kinase (dGTP)
   AMP + dGTP <-> ADP + dGDP  (cytosol)
   Genes: 1240773.3.4600_17.peg

40. Nucleoside-Diphosphate Kinase (ATP:dGDP), EC 2.7.4.6
   ATP + dGDP <-> ADP + dGTP  (cytosol)
   Genes: BAE66_RS09265 or WP_000963837.1

41. Nucleoside triphosphate tripolyhydrolase, EC 3.1.5.1
   dGTP + H2O -> Deoxyguanosine + triphosphate(5-)  (cytosol)
   Genes: WP_000057094.1

42. adenylate kinase (Inorganic triphosphate), EC 2.7.4.3
   AMP + triphosphate(5-) <-> ADP + Diphosphate  (cytosol)
   Genes: WP_001220233.1 or BAE66_RS22925

43. Deoxyuridine Kinase (ATP:Deoxyuridine), EC 2.7.1.145, 2.7.1.21
   ATP + Deoxyuridine -> ADP + dUMP + H+  (cytosol)
   Genes: (BAE66_RS01335 or WP_000068079.1) or WP_001173673.1

44. Thymidylate Synthase, EC 2.1.1.45
   dUMP + 5,10-Methylenetetrahydrofolate -> 7,8-Dihydrofolate + dTMP  (cytosol)
   Genes: 1240773.3.2156_20.peg

45. DTMP Kinase, EC 2.7.4.12, 2.7.4.13, 2.7.4.9
   ATP + dTMP -> ADP + dTDP  (cytosol)
   Genes: WP_001257000.1 or BAE66_RS00695

46. adenylate kinase (dTTP)
   AMP + dTTP <-> ADP + dTDP  (cytosol)
   Genes: 1240773.3.4600_17.peg

47. Nucleoside-Diphosphate Kinase (ATP:dTDP), EC 2.7.4.6
   ATP + dTDP <-> ADP + dTTP  (cytosol)
   Genes: BAE66_RS09265 or WP_000963837.1

48. Deoxyuridine Phosphorylase, EC 2.4.2.1, 2.4.2.2, 2.4.2.3, 2.4.2.4
   Deoxyuridine + phosphate <-> 2-Deoxy-D-ribose 1-phosphate + uracil  (cytosol)
   Genes: BAE66_RS20315 or (WP_000224877.1 or WP_000084573.1)

49. guanosine-5-triphosphate,3-diphosphate diphosphatase, EC 3.6.1.40
   Guanosine 3-diphosphate 5-triphosphate + H2O -> H+ + phosphate + Guanosine 3,5-bis(diphosphate)  (cytosol)
   Genes: BAE66_RS16710 or WP_001384924.1

50. guanosine-3,5-bis(diphosphate) 3-diphosphatase, EC 3.1.7.2
   H2O + Guanosine 3,5-bis(diphosphate) -> GDP + Diphosphate  (cytosol)
   Genes: BAE66_RS15710 or BAE66_RS10555

51. Inosine hydrolase, EC 3.2.2.8
   H2O + Inosine -> Hypoxanthine + D-ribose  (cytosol)
   Genes: BAE66_RS20560 or BAE66_RS07405

52. Nucleoside-Diphosphate Kinase (ATP:GDP), EC 2.7.4.6
   ATP + GDP <-> ADP + GTP  (cytosol)
   Genes: BAE66_RS09265 or WP_000963837.1

53. Nucleoside-Diphosphate Kinase (ATP:DIDP), EC 2.7.4.6
   ATP + dIDP <-> ADP + dITP(4-)  (cytosol)
   Genes: WP_000963837.1

54. ATP:nucleoside-phosphate phosphotransferase
   ATP + Nucleoside phosphate <-> ADP + Nucleoside diphosphate  (cytosol)
   Genes: WP_001295237.1 or BAE66_RS18430 or BAE66_RS15700

55. 5-Nucleotidase (dAMP), EC 3.1.3.5, 3.1.3.89
   dAMP(2-) + H2O -> 2-deoxyadenosine + phosphate  (cytosol)
   Genes: BAE66_RS22955

56. Deoxyadenosine Deaminase, EC 3.5.4.4
   2-deoxyadenosine + H2O + H+ -> Deoxyinosine + Ammonium  (cytosol)
   Genes: BAE66_RS03755 or WP_000567490.1

57. 5-Nucleotidase (AMP), EC 3.1.3.5
   AMP + H2O -> Adenosine + phosphate  (cytosol)
   Genes: BAE66_RS22955

58. Adenosine Kinase, EC 2.7.1.20, 2.7.1.74
   Adenosine + ATP -> ADP + AMP + H+  (cytosol)
   Genes: BAE66_RS20935 or WP_001269527.1

59. 5-Nucleotidase (dGMP), EC 3.1.3.5, 3.1.3.89
   dGMP + H2O -> Deoxyguanosine + phosphate  (cytosol)
   Genes: BAE66_RS22955

60. 3, 5-Cyclic-Nucleotide Phosphodiesterase, EC 3.1.4.17, 3.1.4.35
   3,5-cyclic GMP(1-) + H2O -> GMP + H+  (cytosol)
   Genes: BAE66_RS12400

61. Guanylate Kinase (GMP:ATP), EC 2.7.4.8
   ATP + GMP <-> ADP + GDP  (cytosol)
   Genes: (BAE66_RS15700 or BAE66_RS18430 or WP_001295237.1) or (WP_001295237.1 or BAE66_RS18430 or BAE66_RS15700)

62. guanylate kinase (GMPdATP), EC 2.7.4.8
   dATP + GMP <-> dADP + GDP  (cytosol)
   Genes: BAE66_RS15700 or WP_001295237.1 or BAE66_RS18430

63. adenylate kinase (dATP)
   AMP + dATP <-> ADP + dADP  (cytosol)
   Genes: 1240773.3.4600_17.peg

64. Nucleoside-Diphosphate Kinase (ATP:dADP), EC 2.7.4.6
   ATP + dADP <-> ADP + dATP  (cytosol)
   Genes: BAE66_RS09265 or WP_000963837.1

65. ATP:AMP Phosphotransferase Ec:2.7.4.11
   ATP + dAMP(2-) <-> ADP + dADP  (cytosol)
   Genes: WP_001220233.1 or BAE66_RS22925

66. GMP Reductase, EC 1.7.1.7
   GMP + 2 H+ + NADPH -> IMP + NADP+ + Ammonium  (cytosol)
   Genes: 1240773.3.4189.peg

67. Adenylosuccinate Synthase, EC 6.3.4.4
   L-aspartate + GTP + IMP -> N6-(1,2-Dicarboxyethyl)-AMP + GDP + 2 H+ + phosphate  (cytosol)
   Genes: 1240773.3.3819.peg

68. IMP Dehydrogenase, EC 1.1.1.205
   H2O + IMP + NAD+ -> H+ + NADH + Xanthosine 5-phosphate  (cytosol)
   Genes: 1240773.3.1835_19.peg

69. GMP Synthase, EC 6.3.5.2
   ATP + L-glutamine + H2O + Xanthosine 5-phosphate -> AMP + L-glutamate + GMP + 2 H+ + Diphosphate  (cytosol)
   Genes: 1240773.3.1836_17.peg

70. 5-Nucleotidase (GMP), EC 3.1.3.5
   GMP + H2O -> Guanosine + phosphate  (cytosol)
   Genes: BAE66_RS22955

71. Guanosine ribohydrolase, EC 3.2.2.1
   Guanosine + H2O -> Guanine + D-ribose  (cytosol)
   Genes: BAE66_RS20560 or BAE66_RS07405

72. guanosine kinase, EC 2.7.1.73
   ATP + Guanosine -> ADP + GMP + H+  (cytosol)
   Genes: BAE66_RS22940

73. Guanosine Aminohydrolase, EC 3.5.4.15
   Guanosine + H2O + H+ <-> Ammonium + xanthosine  (cytosol)
   Genes: BAE66_RS06725

74. Xanthosine hydrolase, EC 3.2.2.8
   H2O + xanthosine -> D-ribose + Xanthine  (cytosol)
   Genes: BAE66_RS07405 or BAE66_RS20560

75. 5-Nucleotidase (XMP), EC 3.1.3.5
   H2O + Xanthosine 5-phosphate -> phosphate + xanthosine  (cytosol)
   Genes: BAE66_RS22955

76. Ribonucleoside-Diphosphate Reductase (ADP), EC 1.17.4.1
   ADP + Reduced thioredoxin -> dADP + H2O + Oxidized thioredoxin  (cytosol)
   Genes: BAE66_RS07760 or (BAE66_RS09965 and BAE66_RS09960 and BAE66_RS09970) or BAE66_RS07755

77. Ribonucleoside-Diphosphate Reductase (GDP), EC 1.17.4.1
   GDP + Reduced thioredoxin -> dGDP + H2O + Oxidized thioredoxin  (cytosol)
   Genes: BAE66_RS07760 or (BAE66_RS09970 and BAE66_RS09960 and BAE66_RS09965) or BAE66_RS07755

78. Ribonucleoside-Diphosphate Reductase (UDP), EC 1.17.4.1
   Reduced thioredoxin + UDP -> dUDP + H2O + Oxidized thioredoxin  (cytosol)
   Genes: BAE66_RS07760 or (BAE66_RS09965 and BAE66_RS09960 and BAE66_RS09970) or BAE66_RS07755

79. ribonucleoside-triphosphate reductase (ATP), EC 1.17.4.2
   ATP + Reduced thioredoxin -> dATP + H2O + Oxidized thioredoxin  (cytosol)
   Genes: BAE66_RS19445

80. ribonucleoside-triphosphate reductase (GTP), EC 1.17.4.2
   GTP + Reduced thioredoxin -> dGTP + H2O + Oxidized thioredoxin  (cytosol)
   Genes: BAE66_RS19445

81. Sulfate Adenylyltransferase, EC 2.7.7.4
   ATP + H+ + sulfate -> 5-adenylyl sulfate(2-) + Diphosphate  (cytosol)
   Genes: 1240773.3.2070_9.peg or 1240773.3.2071_10.peg

82. Adenylyl-Sulfate Kinase, EC 2.7.1.25
   5-adenylyl sulfate(2-) + ATP -> ADP + H+ + Phosphoadenosine phosphosulfate  (cytosol)
   Genes: 1240773.3.2069.peg

83. Thymidine Kinase (ATP:Thymidine), EC 2.7.1.145, 2.7.1.21
   ATP + Thymidine -> ADP + dTMP + H+  (cytosol)
   Genes: (BAE66_RS01335 or WP_000068079.1) or WP_001173673.1

84. UMP Kinase, EC 2.7.4.14, 2.7.4.22, 2.7.4.4
   ATP + UMP <-> ADP + UDP  (cytosol)
   Genes: (WP_001220233.1 or BAE66_RS22925) or (BAE66_RS15700 or WP_001295237.1 or BAE66_RS18430)

85. ITPcytidine 5-phosphotransferase, EC 2.7.4.14
   Cytidine + ITP(3-) -> CMP + H+ + IDP(3-)  (cytosol)
   Genes: (WP_000125016.1 or BAE66_RS25405) or (BAE66_RS10655 or WP_000808376.1)

86. Nucleoside-Diphosphate Kinase (ATP:IDP), EC 2.7.4.6
   ATP + IDP(3-) <-> ADP + ITP(3-)  (cytosol)
   Genes: BAE66_RS09265 or WP_000963837.1

Genes: BAE66_RS19330, BAE66_RS16105, WP_001065695.1, 1240773.3.4600_17.peg, WP_001220233.1, BAE66_RS22925, BAE66_RS12515, BAE66_RS16855, WP_000281680.1, BAE66_RS20935, WP_001269527.1, WP_000917117.1, BAE66_RS12410, 1240773.3.2069.peg, 1240773.3.3819.peg, WP_001060231.1, BAE66_RS06355, BAE66_RS20670, BAE66_RS19335, BAE66_RS12400, BAE66_RS10535, WP_000207685.1, BAE66_RS13135, BAE66_RS06915, WP_001295424.1, BAE66_RS10655, WP_000808376.1, WP_000125016.1, BAE66_RS25405, BAE66_RS03755, WP_000567490.1, BAE66_RS06910, WP_001234767.1, BAE66_RS15700, WP_001295237.1, BAE66_RS18430, WP_001257000.1, BAE66_RS00695, BAE66_RS01335, WP_000068079.1, WP_001173673.1, BAE66_RS20315, WP_000224877.1, WP_000084573.1, 1240773.3.4189.peg, 1240773.3.1836_17.peg, BAE66_RS20560, BAE66_RS07405, BAE66_RS22940, BAE66_RS16710, WP_001384924.1, BAE66_RS21965, BAE66_RS11035, BAE66_RS11040, BAE66_RS11045, 1240773.3.1835_19.peg, BAE66_RS09265, WP_000963837.1, 1240773.3.1847_16.peg, BAE66_RS22955, WP_000057094.1, BAE66_RS15710, BAE66_RS10555, BAE66_RS08720, BAE66_RS07760, BAE66_RS09965, BAE66_RS09960, BAE66_RS09970, BAE66_RS07755, BAE66_RS19445, 1240773.3.2070_9.peg, 1240773.3.2071_10.peg, 1240773.3.2156_20.peg, BAE66_RS06725

Subsystem: Nucleotide interconversion